# Carbon metabolism - Azospira inquinata
KEGG pathway aiq01200
Organism: Azospira inquinata (Prokaryotes > Bacteria > Betaproteobacteria > Azospira)
Derived from the reference map by orthology, which does not show that the pathway is active here.
Only part of this genome's gene assignments is listed here.
Class: Pathway map

Carbon metabolism is the most basic aspect of life. This map presents an overall view of central carbon metabolism, where the number of carbons is shown for each compound denoted by a circle, excluding a cofactor (CoA, CoM, THF, or THMPT) that is replaced by an asterisk. The map contains carbon utilization pathways of glycolysis (map00010), pentose phosphate pathway (map00030), and citrate cycle (map00020), and six known carbon fixation pathways (map00710 and map00720) as well as some pathways of methane metabolism (map00680). The six carbon fixation pathways are: (1) reductive pentose phosphate cycle (Calvin cycle) in plants and cyanobacteria that perform oxygenic photosynthesis, (2) reductive citrate cycle in photosynthetic green sulfur bacteria and some chemolithoautotrophs, (3) 3-hydroxypropionate bi-cycle in photosynthetic green nonsulfur bacteria, two variants of 4-hydroxybutyrate pathways in Crenarchaeota called (4) hydroxypropionate-hydroxybutyrate cycle and (5) dicarboxylate-hydroxybutyrate cycle, and (6) reductive acetyl-CoA pathway in methanogenic bacteria.

Citrate cycle (TCA cycle, Krebs cycle) (module M00009, complete in this genome)
1) Acetyl-CoA + Oxaloacetate <=> Citrate. Citrate + CoA <=> Acetyl-CoA + H2O + Oxaloacetate (R00351, EC 2.3.3.1). Catalysed by citrate synthase: gltA (Azoinq_13550).
2) Citrate => Isocitrate. Citrate <=> cis-Aconitate + H2O (R01325, EC 4.2.1.3). Catalysed by aconitate hydratase 2 / 2-methylisocitrate dehydratase: acnB (Azoinq_13495). Then: Isocitrate <=> cis-Aconitate + H2O (R01900, EC 4.2.1.3). Catalysed by aconitate hydratase 2 / 2-methylisocitrate dehydratase: acnB. Alternatively: Citrate <=> Isocitrate (R01324, EC 4.2.1.3). Catalysed by aconitate hydratase 2 / 2-methylisocitrate dehydratase: acnB.
3) Isocitrate => 2-Oxoglutarate. Isocitrate + NADP+ <=> Oxalosuccinate + NADPH + H+ (R01899, EC 1.1.1.42). Catalysed by isocitrate dehydrogenase: icd (Azoinq_11405), Azoinq_11410. Then: Oxalosuccinate <=> 2-Oxoglutarate + CO2 (R00268, EC 1.1.1.42). Catalysed by isocitrate dehydrogenase: icd, Azoinq_11410. Alternatively: Isocitrate + NADP+ <=> 2-Oxoglutarate + CO2 + NADPH + H+ (R00267, EC 1.1.1.42). Catalysed by isocitrate dehydrogenase: icd, Azoinq_11410.
4) 2-Oxoglutarate + Enzyme N6-(lipoyl)lysine => [Dihydrolipoyllysine-residue succinyltransferase] S-succinyldihydrolipoyllysine. 2-Oxoglutarate + Thiamin diphosphate <=> 3-Carboxy-1-hydroxypropyl-ThPP + CO2 (R00621, EC 1.2.4.2). Catalysed by 2-oxoglutarate dehydrogenase E1 component: Azoinq_13555. Then: 3-Carboxy-1-hydroxypropyl-ThPP + Enzyme N6-(lipoyl)lysine <=> [Dihydrolipoyllysine-residue succinyltransferase] S-succinyldihydrolipoyllysine + Thiamin diphosphate (R03316, EC 1.2.4.2). Catalysed by 2-oxoglutarate dehydrogenase E1 component: Azoinq_13555. Alternatively: 2-Oxoglutarate + Enzyme N6-(lipoyl)lysine <=> [Dihydrolipoyllysine-residue succinyltransferase] S-succinyldihydrolipoyllysine + CO2 (R01700, EC 1.2.4.2). Catalysed by 2-oxoglutarate dehydrogenase E1 component: Azoinq_13555.
5) [Dihydrolipoyllysine-residue succinyltransferase] S-succinyldihydrolipoyllysine => Succinyl-CoA + Enzyme N6-(dihydrolipoyl)lysine. Succinyl-CoA + Enzyme N6-(dihydrolipoyl)lysine <=> CoA + [Dihydrolipoyllysine-residue succinyltransferase] S-succinyldihydrolipoyllysine (R02570, EC 2.3.1.61). Catalysed by 2-oxoglutarate dehydrogenase E2 component (dihydrolipoamide succinyltransferase): odhB (Azoinq_13560).
6) Enzyme N6-(dihydrolipoyl)lysine => Enzyme N6-(lipoyl)lysine. Enzyme N6-(dihydrolipoyl)lysine + NAD+ <=> Enzyme N6-(lipoyl)lysine + NADH + H+ (R07618, EC 1.8.1.4). Catalysed by dihydrolipoyl dehydrogenase: lpdA (Azoinq_03660), lpdA (Azoinq_13565).
7) Succinyl-CoA <=> Succinate. ATP + Succinate + CoA <=> ADP + Orthophosphate + Succinyl-CoA (R00405, EC 6.2.1.5). Catalysed by succinyl-CoA synthetase alpha subunit: sucD (Azoinq_10260); succinyl-CoA synthetase beta subunit: sucC (Azoinq_10255). Alternatively: Succinyl-CoA + Acetate <=> Acetyl-CoA + Succinate (R10343, EC 2.8.3.18). Catalysed by succinyl-CoA:acetate CoA-transferase: Azoinq_06820.
8) Succinate <=> Fumarate. Quinone + Succinate <=> Hydroquinone + Fumarate (R02164, EC 1.3.5.1). Catalysed by succinate dehydrogenase flavoprotein subunit: Azoinq_13535; succinate dehydrogenase iron-sulfur subunit: Azoinq_13540; succinate dehydrogenase cytochrome b subunit: sdhC (Azoinq_13525); succinate dehydrogenase membrane anchor subunit: sdhD (Azoinq_13530).
9) Fumarate <=> (S)-Malate. (S)-Malate <=> Fumarate + H2O (R01082, EC 4.2.1.2). Catalysed by fumarate hydratase, class I: Azoinq_12400; fumarate hydratase, class II: fumC (Azoinq_11675).
10) (S)-Malate <=> Oxaloacetate. (S)-Malate + NAD+ <=> Oxaloacetate + NADH + H+ (R00342, EC 1.1.1.37). Catalysed by malate dehydrogenase: Azoinq_13515.

Glycolysis, core module involving three-carbon compounds (module M00002, complete in this genome)
1) Glycerone phosphate <=> D-Glyceraldehyde 3-phosphate. D-Glyceraldehyde 3-phosphate <=> Glycerone phosphate (R01015, EC 5.3.1.1). Catalysed by triosephosphate isomerase (TIM): Azoinq_12145.
2) D-Glyceraldehyde 3-phosphate <=> 3-Phospho-D-glyceroyl phosphate. D-Glyceraldehyde 3-phosphate + Orthophosphate + NAD+ <=> 3-Phospho-D-glyceroyl phosphate + NADH + H+ (R01061, EC 1.2.1.12). Catalysed by glyceraldehyde 3-phosphate dehydrogenase (phosphorylating): gap (Azoinq_03750).
3) 3-Phospho-D-glyceroyl phosphate <=> 3-Phospho-D-glycerate. ATP + 3-Phospho-D-glycerate <=> ADP + 3-Phospho-D-glyceroyl phosphate (R01512, EC 2.7.2.3). Catalysed by phosphoglycerate kinase: Azoinq_03790.
4) 3-Phospho-D-glycerate <=> 2-Phospho-D-glycerate. 2-Phospho-D-glycerate <=> 3-Phospho-D-glycerate (R01518, EC 5.4.2.11, 5.4.2.12). Catalysed by 2,3-bisphosphoglycerate-independent phosphoglycerate mutase: Azoinq_13850; 2,3-bisphosphoglycerate-dependent phosphoglycerate mutase: Azoinq_04860.
5) 2-Phospho-D-glycerate <=> Phosphoenolpyruvate. 2-Phospho-D-glycerate <=> Phosphoenolpyruvate + H2O (R00658, EC 4.2.1.11). Catalysed by enolase 1/2/3: eno (Azoinq_01205).
6) Phosphoenolpyruvate => Pyruvate. ATP + Pyruvate <=> ADP + Phosphoenolpyruvate (R00200, EC 2.7.1.40). Catalysed by pyruvate kinase: pyk (Azoinq_03835).

Glyoxylate cycle (module M00012, complete in this genome)
1) Acetyl-CoA + Oxaloacetate <=> Citrate. Reaction R00351 (gltA), as in step 1 of module M00009.
2) Citrate => cis-Aconitate. Reaction R01325 (acnB), as in step 2 of module M00009.
3) cis-Aconitate => Isocitrate. Reaction R01900 (acnB), as in step 2 of module M00009.
4) Isocitrate => Glyoxylate. Isocitrate <=> Succinate + Glyoxylate (R00479, EC 4.1.3.1). Catalysed by isocitrate/methylisocitrate lyase: aceA (Azoinq_03285).
5) Acetyl-CoA + Glyoxylate <=> (S)-Malate. (S)-Malate + CoA <=> Acetyl-CoA + H2O + Glyoxylate (R00472, EC 2.3.3.9). Catalysed by malate synthase: Azoinq_03315.
6) (S)-Malate <=> Oxaloacetate. Reaction R00342 (Azoinq_13515), as in step 10 of module M00009.

Glycine cleavage system (module M00621, complete in this genome)
1) Glycine + Lipoylprotein <=> [Protein]-S8-aminomethyldihydrolipoyllysine + CO2 (R03425, EC 1.4.4.2). Catalysed by glycine cleavage system P protein (glycine dehydrogenase): gcvP (Azoinq_00575).
2) [Protein]-S8-aminomethyldihydrolipoyllysine + Tetrahydrofolate <=> Dihydrolipoylprotein + 5,10-Methylenetetrahydrofolate + Ammonia (R04125, EC 2.1.2.10). Catalysed by glycine cleavage system T protein (aminomethyltransferase): gcvT (Azoinq_00565).
3) Dihydrolipoylprotein => Lipoylprotein. Dihydrolipoylprotein + NAD+ <=> Lipoylprotein + NADH + H+ (R03815, EC 1.8.1.4). Catalysed by dihydrolipoyl dehydrogenase: lpdA.
4) From the substrate of step 2: Glycine + Tetrahydrofolate => Ammonia + 5,10-Methylenetetrahydrofolate. Glycine + Tetrahydrofolate + NAD+ <=> 5,10-Methylenetetrahydrofolate + Ammonia + CO2 + NADH + H+ (R01221, EC 1.4.1.27). Catalysed by glycine cleavage system P protein (glycine dehydrogenase): gcvP; dihydrolipoyl dehydrogenase: lpdA; glycine cleavage system T protein (aminomethyltransferase): gcvT; glycine cleavage system H protein: gcvH (Azoinq_00570).

Cysteine biosynthesis, serine => cysteine (module M00021, complete in this genome)
1) L-Serine => O-Acetyl-L-serine. L-Serine + Acetyl-CoA <=> O-Acetyl-L-serine + CoA (R00586, EC 2.3.1.30). Catalysed by serine O-acetyltransferase: cysE (Azoinq_14735).
2) O-Acetyl-L-serine + Hydrogen sulfide => L-Cysteine. O-Acetyl-L-serine + Hydrogen sulfide <=> L-Cysteine + Acetate (R00897, EC 2.5.1.47). Catalysed by cysteine synthase: cysK (Azoinq_01375).

Phosphate acetyltransferase-acetate kinase pathway, acetyl-CoA => acetate (module M00579, complete in this genome)
1) Acetyl-CoA <=> Acetyl phosphate. Acetyl-CoA + Orthophosphate <=> CoA + Acetyl phosphate (R00230, EC 2.3.1.8). Catalysed by phosphate acetyltransferase: Azoinq_01585.
2) Acetyl phosphate <=> Acetate. ATP + Acetate <=> ADP + Acetyl phosphate (R00315, EC 2.7.2.1). Catalysed by acetate kinase: Azoinq_01590.

Reductive pentose phosphate cycle (Calvin cycle) (module M00165, partly present)
1) CO2 + D-Ribulose 1,5-bisphosphate => 3-Phospho-D-glycerate. Reaction R00024.
2) 3-Phospho-D-glycerate <=> 3-Phospho-D-glyceroyl phosphate. Reaction R01512 (Azoinq_03790), as in step 3 of module M00002.
3) 3-Phospho-D-glyceroyl phosphate <=> D-Glyceraldehyde 3-phosphate. Reaction R01061 (gap), as in step 2 of module M00002.
4) D-Glyceraldehyde 3-phosphate <=> Glycerone phosphate. Reaction R01015 (Azoinq_12145), as in step 1 of module M00002.
5) D-Glyceraldehyde 3-phosphate + Glycerone phosphate <=> D-Fructose 1,6-bisphosphate. D-Fructose 1,6-bisphosphate <=> Glycerone phosphate + D-Glyceraldehyde 3-phosphate (R01068, EC 4.1.2.13). Catalysed by fructose-bisphosphate aldolase, class II: Azoinq_03845.
6) D-Fructose 1,6-bisphosphate => D-Fructose 6-phosphate. D-Fructose 1,6-bisphosphate + H2O <=> D-Fructose 6-phosphate + Orthophosphate (R00762, EC 3.1.3.11). Catalysed by fructose-1,6-bisphosphatase I: Azoinq_03735.
7) D-Fructose 6-phosphate + D-Glyceraldehyde 3-phosphate <=> D-Erythrose 4-phosphate + D-Xylulose 5-phosphate (R01067, EC 2.2.1.1). Catalysed by transketolase: tkt (Azoinq_03745).
8) D-Erythrose 4-phosphate + Glycerone phosphate => Sedoheptulose 1,7-bisphosphate. Sedoheptulose 1,7-bisphosphate <=> Glycerone phosphate + D-Erythrose 4-phosphate (R01829, EC 4.1.2.13). Catalysed by fructose-bisphosphate aldolase, class II: Azoinq_03845.
9) From the product of step 7: D-Erythrose 4-phosphate + D-Fructose 6-phosphate <=> Sedoheptulose 7-phosphate + D-Glyceraldehyde 3-phosphate. Reaction R08575.
10) From the product of step 8: Sedoheptulose 1,7-bisphosphate => Sedoheptulose 7-phosphate. Reaction R01845.
11) Sedoheptulose 7-phosphate + D-Glyceraldehyde 3-phosphate <=> D-Ribose 5-phosphate + D-Xylulose 5-phosphate (R01641, EC 2.2.1.1). Catalysed by transketolase: tkt.
12) D-Ribose 5-phosphate <=> D-Ribulose 5-phosphate (R01056, EC 5.3.1.6). Catalysed by ribose 5-phosphate isomerase A: rpiA (Azoinq_03670).
13) From the product of step 11: D-Xylulose 5-phosphate <=> D-Ribulose 5-phosphate. D-Ribulose 5-phosphate <=> D-Xylulose 5-phosphate (R01529, EC 5.1.3.1). Catalysed by ribulose-phosphate 3-epimerase: rpe (Azoinq_04145).
14) D-Ribulose 5-phosphate => D-Ribulose 1,5-bisphosphate. ATP + D-Ribulose 5-phosphate <=> ADP + D-Ribulose 1,5-bisphosphate (R01523, EC 2.7.1.19). Catalysed by phosphoribulokinase: Azoinq_03740.

Glycolysis (Embden-Meyerhof pathway), glucose => pyruvate (module M00001, partly present)
1) alpha-D-Glucose => alpha-D-Glucose 6-phosphate. Reaction R01786 or R02189 or R09085.
2) alpha-D-Glucose 6-phosphate <=> D-Fructose 6-phosphate (R13199, EC 5.3.1.9). Catalysed by glucose-6-phosphate isomerase: pgi (Azoinq_04890).
3) D-Fructose 6-phosphate => D-Fructose 1,6-bisphosphate. ATP + D-Fructose 6-phosphate <=> ADP + D-Fructose 1,6-bisphosphate (R00756, EC 2.7.1.11). Catalysed by ATP-dependent phosphofructokinase / diphosphate-dependent phosphofructokinase: Azoinq_11530.
4) D-Fructose 1,6-bisphosphate <=> Glycerone phosphate + D-Glyceraldehyde 3-phosphate. Reaction R01068 (Azoinq_03845), as in step 5 of module M00165.
5) Glycerone phosphate <=> D-Glyceraldehyde 3-phosphate. Reaction R01015 (Azoinq_12145), as in step 1 of module M00002.
6) D-Glyceraldehyde 3-phosphate <=> 3-Phospho-D-glyceroyl phosphate. Reaction R01061 (gap), as in step 2 of module M00002.
7) 3-Phospho-D-glyceroyl phosphate <=> 3-Phospho-D-glycerate. Reaction R01512 (Azoinq_03790), as in step 3 of module M00002.
8) 3-Phospho-D-glycerate <=> 2-Phospho-D-glycerate. Reaction R01518 (Azoinq_13850, Azoinq_04860), as in step 4 of module M00002.
9) 2-Phospho-D-glycerate <=> Phosphoenolpyruvate. Reaction R00658 (eno), as in step 5 of module M00002.
10) Phosphoenolpyruvate => Pyruvate. Reaction R00200 (pyk), as in step 6 of module M00002.

Serine biosynthesis, glycerate-3P => serine (module M00020, partly present)
1) 3-Phospho-D-glycerate => 3-Phosphonooxypyruvate. Reaction R01513.
2) 3-Phosphonooxypyruvate => O-Phospho-L-serine. O-Phospho-L-serine + 2-Oxoglutarate <=> 3-Phosphonooxypyruvate + L-Glutamate (R04173, EC 2.6.1.52). Catalysed by phosphoserine aminotransferase: Azoinq_06590, serC (Azoinq_13245).
3) O-Phospho-L-serine => L-Serine. O-Phospho-L-serine + H2O <=> L-Serine + Orthophosphate (R00582, EC 3.1.3.3). Catalysed by phosphoserine phosphatase: serB (Azoinq_14675); phosphoserine / homoserine phosphotransferase: thrH (Azoinq_06575).

Propanoyl-CoA metabolism, propanoyl-CoA => succinyl-CoA (module M00741, partly present)
1) Propanoyl-CoA => (S)-Methylmalonyl-CoA. ATP + Propanoyl-CoA + HCO3- <=> ADP + Orthophosphate + (S)-Methylmalonyl-CoA (R01859, EC 6.4.1.3). Catalysed by propionyl-CoA carboxylase alpha subunit: accC (Azoinq_05430); propionyl-CoA carboxylase beta subunit: Azoinq_05435.
2) (S)-Methylmalonyl-CoA => (R)-Methylmalonyl-CoA. Reaction R02765.
3) (R)-Methylmalonyl-CoA <=> Succinyl-CoA (R00833, EC 5.4.99.2). Catalysed by methylmalonyl-CoA mutase: scpA (Azoinq_05445).

Further reactions
- Acetyl-CoA => Malonyl-CoA. ATP + Acetyl-CoA + HCO3- <=> ADP + Orthophosphate + Malonyl-CoA (R00742, EC 6.4.1.2). Catalysed by acetyl-CoA carboxylase, biotin carboxylase subunit: accC (Azoinq_08920); acetyl-CoA carboxylase carboxyl transferase subunit alpha: Azoinq_12810; acetyl-CoA carboxylase carboxyl transferase subunit beta: Azoinq_11885; acetyl-CoA carboxylase biotin carboxyl carrier protein: Azoinq_08925.
- 3-Hydroxypropionyl-CoA => Propenoyl-CoA. 3-Hydroxypropionyl-CoA <=> Propenoyl-CoA + H2O (R03045, EC 4.2.1.17). Catalysed by 3-hydroxyacyl-CoA dehydrogenase / enoyl-CoA hydratase / 3-hydroxybutyryl-CoA epimerase: Azoinq_05140.
- Crotonoyl-CoA <=> (S)-3-Hydroxybutanoyl-CoA. (S)-3-Hydroxybutanoyl-CoA <=> Crotonoyl-CoA + H2O (R03026, EC 4.2.1.17). Catalysed by 3-hydroxyacyl-CoA dehydrogenase / enoyl-CoA hydratase / 3-hydroxybutyryl-CoA epimerase: Azoinq_05140.
- (S)-3-Hydroxybutanoyl-CoA <=> Acetoacetyl-CoA. (S)-3-Hydroxybutanoyl-CoA + NAD+ <=> Acetoacetyl-CoA + NADH + H+ (R01975, EC 1.1.1.35). Catalysed by 3-hydroxyacyl-CoA dehydrogenase / enoyl-CoA hydratase / 3-hydroxybutyryl-CoA epimerase: Azoinq_05140; 3-hydroxyacyl-CoA dehydrogenase: Azoinq_05125.
- Acetoacetyl-CoA <=> Acetyl-CoA. 2 Acetyl-CoA <=> CoA + Acetoacetyl-CoA (R00238, EC 2.3.1.9). Catalysed by acetyl-CoA C-acetyltransferase: Azoinq_05145, Azoinq_06220, Azoinq_07820.
- Pyruvate => Phosphoenolpyruvate. ATP + Pyruvate + H2O <=> AMP + Phosphoenolpyruvate + Orthophosphate (R00199, EC 2.7.9.2). Catalysed by pyruvate, water dikinase: ppsA (Azoinq_00130).
- Acetoacetyl-CoA <=> (R)-3-Hydroxybutanoyl-CoA. (R)-3-Hydroxybutanoyl-CoA + NADP+ <=> Acetoacetyl-CoA + NADPH + H+ (R01977, EC 1.1.1.36). Catalysed by acetoacetyl-CoA reductase: Azoinq_01035.
- (R)-3-Hydroxybutanoyl-CoA <=> Crotonoyl-CoA. (R)-3-Hydroxybutanoyl-CoA <=> Crotonoyl-CoA + H2O (R03027, EC 4.2.1.55). Catalysed by 3-hydroxybutyryl-CoA dehydratase: Azoinq_03870.
- Glycine => L-Serine. 5,10-Methylenetetrahydrofolate + Glycine + H2O <=> Tetrahydrofolate + L-Serine (R00945, EC 2.1.2.1). Catalysed by glycine hydroxymethyltransferase: Azoinq_04855.
- Hydroxypyruvate => D-Glycerate. D-Glycerate + NAD+ <=> Hydroxypyruvate + NADH + H+ (R01388, EC 1.1.1.29). Catalysed by glycerate dehydrogenase: Azoinq_10540.
- Acetate => Acetyl-CoA. ATP + Acetate + CoA <=> AMP + Diphosphate + Acetyl-CoA (R00235, EC 6.2.1.1). Catalysed by acetyl-CoA synthetase: acs (Azoinq_12410).
- 10-Formyltetrahydrofolate => 5,10-Methenyltetrahydrofolate. 5,10-Methenyltetrahydrofolate + H2O <=> 10-Formyltetrahydrofolate + H+ (R01655, EC 3.5.4.9). Catalysed by methylenetetrahydrofolate dehydrogenase (NADP+) / methenyltetrahydrofolate cyclohydrolase: folD (Azoinq_03630), folD (Azoinq_06635).
- 5,10-Methenyltetrahydrofolate => 5,10-Methylenetetrahydrofolate. 5,10-Methylenetetrahydrofolate + NADP+ <=> 5,10-Methenyltetrahydrofolate + NADPH (R01220, EC 1.5.1.5). Catalysed by methylenetetrahydrofolate dehydrogenase (NADP+) / methenyltetrahydrofolate cyclohydrolase: folD.
- 5,10-Methylenetetrahydrofolate => 5-Methyltetrahydrofolate. 5-Methyltetrahydrofolate + NAD+ <=> 5,10-Methylenetetrahydrofolate + NADH + H+ (R07168, EC 1.5.1.54). Catalysed by methylenetetrahydrofolate reductase (NADH): metF (Azoinq_05695).
- Propanoyl-CoA => Propenoyl-CoA. Electron-transferring flavoprotein + Propanoyl-CoA <=> Reduced electron-transferring flavoprotein + Propenoyl-CoA (R04432, EC 1.3.8.1). Catalysed by butyryl-CoA dehydrogenase: Azoinq_02310.
- (S)-Malate <=> Pyruvate + CO2. (S)-Malate + NADP+ <=> Pyruvate + CO2 + NADPH + H+ (R00216, EC 1.1.1.40). Catalysed by malate dehydrogenase (oxaloacetate-decarboxylating)(NADP+): Azoinq_08080, Azoinq_10520.
- D-Ribose 5-phosphate <=> 5-Phospho-alpha-D-ribose 1-diphosphate. ATP + D-Ribose 5-phosphate <=> AMP + 5-Phospho-alpha-D-ribose 1-diphosphate (R01049, EC 2.7.6.1). Catalysed by ribose-phosphate pyrophosphokinase: Azoinq_09090.
- (Z)-But-2-ene-1,2,3-tricarboxylate <=> (2S,3R)-3-Hydroxybutane-1,2,3-tricarboxylate. (2S,3R)-3-Hydroxybutane-1,2,3-tricarboxylate <=> (Z)-But-2-ene-1,2,3-tricarboxylate + H2O (R04425, EC 4.2.1.99). Catalysed by aconitate hydratase 2 / 2-methylisocitrate dehydratase: acnB.
- Pyruvate => Acetyl-CoA. Pyruvate + CoA + NAD+ <=> Acetyl-CoA + CO2 + NADH + H+ (R00209, EC 1.2.1.104). Catalysed by pyruvate dehydrogenase E1 component: aceE (Azoinq_03650); dihydrolipoyl dehydrogenase: lpdA; pyruvate dehydrogenase E2 component (dihydrolipoyllysine-residue acetyltransferase): aceF (Azoinq_03655).
- Butanoyl-CoA => Crotonoyl-CoA. Butanoyl-CoA + FAD <=> FADH2 + Crotonoyl-CoA (R01175, EC 1.3.8.1). Catalysed by butyryl-CoA dehydrogenase: Azoinq_02310.
- (S)-3-Hydroxybutanoyl-CoA <=> Acetoacetyl-CoA. (S)-3-Hydroxybutanoyl-CoA + NADP+ <=> Acetoacetyl-CoA + NADPH + H+ (R01976, EC 1.1.1.157). Catalysed by 3-hydroxybutyryl-CoA dehydrogenase: Azoinq_01390.
- 2-Oxoglutarate => Succinyl-CoA. 2-Oxoglutarate + CoA + NAD+ <=> Succinyl-CoA + CO2 + NADH + H+ (R08549, EC 1.2.1.105). Catalysed by 2-oxoglutarate dehydrogenase E1 component: Azoinq_13555; dihydrolipoyl dehydrogenase: lpdA; 2-oxoglutarate dehydrogenase E2 component (dihydrolipoamide succinyltransferase): odhB.
- alpha-D-Glucose 6-phosphate <=> beta-D-Fructose 6-phosphate (R02740, EC 5.3.1.9). Catalysed by glucose-6-phosphate isomerase: pgi.
- L-Serine => Ammonia + Pyruvate. L-Serine <=> Pyruvate + Ammonia (R00220, EC 4.3.1.19). Catalysed by threonine dehydratase: ilvA (Azoinq_07330).

Modules complete in this genome
- Cysteine biosynthesis, serine => cysteine (M00021)
- Citrate cycle, first carbon oxidation, oxaloacetate => 2-oxoglutarate (M00010)
- Citrate cycle, second carbon oxidation, 2-oxoglutarate => oxaloacetate (M00011)
- Glyoxylate cycle (M00012)
- Glycolysis, core module involving three-carbon compounds (M00002)
- PRPP biosynthesis, ribose-5P => PRPP (M00005)
- Citrate cycle (TCA cycle, Krebs cycle) (M00009)
- Glycine cleavage system (M00621)
- Phosphate acetyltransferase-acetate kinase pathway, acetyl-CoA => acetate (M00579)
- Pyruvate oxidation, pyruvate => acetyl-CoA (M00307)
